pentose phosphate pathway (oxidative branch) I in an organism or community that the file does not name
Subsystem of GCA_040096145.1 (dienerlab/2026_strain_course), a genome-scale metabolic model of an organism or community that the file does not name. It holds 6 reactions and 3 genes.

1. D-glucose-6-phosphate:NADP+ 1-oxidoreductase, EC 1.1.1.49
   NADP + D-glucose-6-phosphate <-> H+ + NADPH + 6-phospho-D-glucono-1-5-lactone  (cytosol)
   Genes: JBBMFH010000013_1_66

2. 6-Phospho-D-glucono-1,5-lactone lactonohydrolase, EC 3.1.1.31
   H2O + 6-phospho-D-glucono-1-5-lactone -> H+ + 6-Phospho-D-gluconate  (cytosol)
   Genes: JBBMFH010000005_1_154

3. 6-Phospho-D-gluconate:NADP+ 2-oxidoreductase (decarboxylating), EC 1.1.1.44
   NADP + 6-Phospho-D-gluconate -> CO2 + NADPH + D-Ribulose5-phosphate  (cytosol)
   Genes: JBBMFH010000001_1_144

4. rxn11040, EC 1.1.1.44
   NAD + 6-Phospho-D-gluconate -> CO2 + NADH + D-Ribulose5-phosphate  (cytosol)
   Genes: JBBMFH010000001_1_144

5. beta-D-Glucose-6-phosphate:NADP+ 1-oxoreductase, EC 1.1.1.49
   NADP + beta-D-Glucose 6-phosphate <-> H+ + NADPH + 6-phospho-D-glucono-1-5-lactone  (cytosol)
   Genes: JBBMFH010000013_1_66

6. D-glucose-6-phosphate:NADP+ 1-oxidoreductase, EC 1.1.1.49
   NADP + 6-O-phosphonato-alpha-D-glucopyranose <-> H+ + NADPH + 6-phospho-D-glucono-1-5-lactone  (cytosol)
   Genes: JBBMFH010000013_1_66

Genes: JBBMFH010000013_1_66, JBBMFH010000001_1_144, JBBMFH010000005_1_154